Path2Models BMID000000141039: Cyanoamino acid metabolism
Organism: Agrobacterium sp. (strain H13-3)
10 reactions and 16 genes.
The model assigns no subsystems; reactions are grouped by the KEGG pathway of their KEGG reaction, so a group may be only a fragment of its pathway. Arrows are two-way because the pipeline did not curate directions.

- (6R)-5,10-methylenetetrahydrofolate + H2O + glycine ⇌ L-serine + (6S)-5,6,7,8-tetrahydrofolate in the intracellular. 5,10-Methylenetetrahydrofolate:glycine hydroxymethyltransferase (EC 2.1.2.1), encoded by AGROH133_05366 or AGROH133_13488 or AGROH133_05987 or MetaCyc_GH59_3588_MONOMER or MetaCyc_GH59_4501_MONOMER or MetaCyc_GH59_1104_MONOMER. KEGG R00945.
- H2O + gamma-Glutamyl-beta-cyanoalanine ⇌ H(+) + 3-cyano-L-alaninate + L-glutamate in the intracellular. (5-Glutamyl)-peptide:amino-acid 5-glutamyltransferase (EC 2.3.2.2), encoded by AGROH133_10371 or AGROH133_15042. KEGG R03970.
- H2O + gamma-glutamyl-beta-aminopropiononitrile ⇌ β-aminopropionitrile + L-glutamate in the intracellular. gamma-Glutamyl-beta-aminopropiononitrile amidohydrolase (EC 2.3.2.2), encoded by AGROH133_10371 or AGROH133_15042. KEGG R03971.
- H2O + linamarin ⇌ beta-D-glucose + 2-hydroxy-2-methylpropanenitrile in the intracellular. RXN-5341.c (EC 3.2.1.21), encoded by AGROH133_13771 or MetaCyc_GH59_4589_MONOMER. KEGG R10040.
- beta-D-glucose + (2R)-2-hydroxy-2-methylbutanenitrile ⇌ lotaustralin + H2O in the intracellular. RXN-9674.c (EC 3.2.1.21), encoded by AGROH133_13771 or MetaCyc_GH59_4589_MONOMER. KEGG R10039.
- H2O + dhurrin ⇌ beta-D-glucose + (S)-4-hydroxymandelonitrile in the intracellular. RXN-9588.c (EC 3.2.1.-, 3.2.1.21), encoded by AGROH133_13771. KEGG R10035.
- H2O + (R)-amygdalin ⇌ (R)-prunasin + D-glucopyranose in the intracellular. amygdalin beta-glucosidase (EC 3.2.1.117, 3.2.1.21), encoded by AGROH133_13771. KEGG R02985.
- H2O + (R)-prunasin ⇌ mandelonitrile + D-glucopyranose in the intracellular. (R)-Prunasin beta-D-glucohydrolase (EC 3.2.1.118, 3.2.1.21), encoded by AGROH133_13771. KEGG R02558.
- NH4(+) + L-aspartate(1-) ⇌ L-asparagine zwitterion + H2O in the intracellular. L-Asparagine amidohydrolase (EC 3.5.1.1, 3.5.1.38, 3.5.5.4), encoded by AGROH133_12209 or AGROH133_13320 or MetaCyc_GH59_776_MONOMER or MetaCyc_GH59_3600_MONOMER or MetaCyc_GH59_3957_MONOMER. KEGG R00485.
- H(+) + diphosphate(3-) + AMP + L-asparagine zwitterion ⇌ NH4(+) + ATP + L-aspartate(1-) in the intracellular. L-aspartate:ammonia ligase (AMP-forming) (EC 6.3.1.1, 6.3.5.4), encoded by AGROH133_12209 or AGROH133_13320 or MetaCyc_GH59_4440_MONOMER. KEGG R00483.

Genes: AGROH133_12209, AGROH133_13320, MetaCyc_GH59_776_MONOMER, MetaCyc_GH59_3600_MONOMER, MetaCyc_GH59_3957_MONOMER, AGROH133_05366, AGROH133_13488, AGROH133_05987, MetaCyc_GH59_3588_MONOMER, MetaCyc_GH59_4501_MONOMER, MetaCyc_GH59_1104_MONOMER, AGROH133_10371, AGROH133_15042, AGROH133_13771, MetaCyc_GH59_4589_MONOMER, MetaCyc_GH59_4440_MONOMER